A KEGG organism pathway
Organism: Listeria monocytogenes J1816 (serotype 4b) (Prokaryotes > Bacteria > Bacilli > Listeria)
Genes are placed on KEGG's reference pathway by orthology. The organism may not use every step.

[Reaction sequence 1 (genes listed for only part of it)]
1) L-Aspartate => 4-Phospho-L-aspartate. ATP + L-Aspartate <=> ADP + 4-Phospho-L-aspartate (R00480, EC 2.7.2.4). Catalysed by aspartate kinase: LM220_03137, LM220_14399, LM220_18955.
2) 4-Phospho-L-aspartate => L-Aspartate 4-semialdehyde. L-Aspartate 4-semialdehyde + Orthophosphate + NADP+ <=> 4-Phospho-L-aspartate + NADPH + H+ (R02291, EC 1.2.1.11). Catalysed by aspartate-semialdehyde dehydrogenase: LM220_19555.
3) L-Aspartate 4-semialdehyde <=> L-Homoserine. L-Homoserine + NAD+ <=> L-Aspartate 4-semialdehyde + NADH + H+ (R01773, EC 1.1.1.3). Catalysed by homoserine dehydrogenase: LM220_14416. Alternatively: L-Homoserine + NADP+ <=> L-Aspartate 4-semialdehyde + NADPH + H+ (R01775, EC 1.1.1.3). Catalysed by homoserine dehydrogenase: LM220_14416.
4) L-Homoserine <=> O-Succinyl-L-homoserine. Succinyl-CoA + L-Homoserine <=> CoA + O-Succinyl-L-homoserine (R01777, EC 2.3.1.46). Catalysed by homoserine O-acetyltransferase/O-succinyltransferase: LM220_00060.
5) O-Succinyl-L-homoserine => L-Cystathionine. O-Succinyl-L-homoserine + L-Cysteine <=> L-Cystathionine + Succinate (R03260, EC 2.5.1.48). Catalysed by cystathionine gamma-synthase: LM220_15925.
6) From the product of step 3: L-Homoserine => O-Phospho-L-homoserine. ATP + L-Homoserine <=> ADP + O-Phospho-L-homoserine (R01771, EC 2.7.1.39). Catalysed by homoserine kinase: LM220_21200.
7) O-Phospho-L-homoserine => L-Cystathionine. Reaction R13363. No gene is listed for this step.
8) L-Cystathionine => L-Homocysteine. L-Cystathionine + H2O <=> L-Homocysteine + Ammonia + Pyruvate (R01286, EC 4.4.1.13). Catalysed by cysteine-S-conjugate beta-lyase: LM220_15920; cysteine-S-conjugate beta-lyase: LM220_14374.
9) L-Homocysteine => L-Methionine. 5-Methyltetrahydrofolate + L-Homocysteine <=> Tetrahydrofolate + L-Methionine (R00946, EC 2.1.1.13). Catalysed by methionine synthase / methylenetetrahydrofolate reductase (NADH): LM220_15915. Alternatively: 5-Methyltetrahydropteroyltri-L-glutamate + L-Homocysteine <=> Tetrahydropteroyltri-L-glutamate + L-Methionine (R04405, EC 2.1.1.14). Catalysed by 5-methyltetrahydropteroyltriglutamate--homocysteine methyltransferase: LM220_19895.

[Reaction sequence 2]
1) L-Serine <=> O-Acetyl-L-serine. L-Serine + Acetyl-CoA <=> O-Acetyl-L-serine + CoA (R00586, EC 2.3.1.30). Catalysed by serine O-acetyltransferase: LM220_17675.
2) O-Acetyl-L-serine + Hydrogen sulfide => L-Cysteine. O-Acetyl-L-serine + Hydrogen sulfide <=> L-Cysteine + Acetate (R00897, EC 2.5.1.47). Catalysed by cysteine synthase: LM220_06732.

[Reaction sequence 3 (genes listed for only part of it)]
1) L-Methionine => S-Adenosyl-L-methionine. Orthophosphate + Diphosphate + S-Adenosyl-L-methionine <=> ATP + L-Methionine + H2O (R00177, EC 2.5.1.6). Catalysed by S-adenosylmethionine synthetase: LM220_15830.
2) S-Adenosyl-L-methionine => S-Adenosyl-L-homocysteine. Reaction R10404. No gene is listed for this step.
3) S-Adenosyl-L-homocysteine => S-Ribosyl-L-homocysteine. S-Adenosyl-L-homocysteine + H2O <=> S-Ribosyl-L-homocysteine + Adenine (R00194, EC 3.2.2.9). Catalysed by adenosylhomocysteine nucleosidase: LM220_11682.
4) S-Ribosyl-L-homocysteine => L-Homocysteine. S-Ribosyl-L-homocysteine <=> (S)-4,5-Dihydroxypentane-2,3-dione + L-Homocysteine (R01291, EC 4.4.1.21). Catalysed by S-ribosylhomocysteine lyase: LM220_00805.
5) L-Homocysteine => L-Cystathionine. Reaction R10305. No gene is listed for this step.
6) L-Cystathionine <=> L-Cysteine. Reaction R01001. No gene is listed for this step.

[Further reactions]
5'-Methylthioadenosine => 5-Methylthio-D-ribose. 5'-Methylthioadenosine + H2O <=> Adenine + 5-Methylthio-D-ribose (R01401, EC 3.2.2.9). Catalysed by adenosylhomocysteine nucleosidase: LM220_11682.
4-Methylthio-2-oxobutanoic acid <=> L-Methionine. L-Glutamine + 4-Methylthio-2-oxobutanoic acid <=> 2-Oxoglutaramate + L-Methionine (R12507, EC 2.6.1.117). Catalysed by L-glutamine---4-(methylsulfanyl)-2-oxobutanoate aminotransferase: LM220_01762.
Methanethiol => L-Methionine. O-Acetyl-L-homoserine + Methanethiol <=> L-Methionine + Acetate (R00651, EC 2.5.1.49). Catalysed by O-acetylhomoserine (thiol)-lyase: LM220_00065.
L-Homoserine => O-Acetyl-L-homoserine. Acetyl-CoA + L-Homoserine <=> CoA + O-Acetyl-L-homoserine (R01776, EC 2.3.1.31). Catalysed by homoserine O-acetyltransferase/O-succinyltransferase: LM220_00060.
O-Acetyl-L-homoserine => L-Homocysteine. O-Acetyl-L-homoserine + Hydrogen sulfide <=> L-Homocysteine + Acetate (R01287, EC 2.5.1.49). Catalysed by O-acetylhomoserine (thiol)-lyase: LM220_00065.
O-Acetyl-L-homoserine => L-Homocysteine. O-Acetyl-L-homoserine + Thiosulfate + Thioredoxin + H+ <=> L-Homocysteine + Sulfite + Thioredoxin disulfide + Acetate (R02026). Catalysed by cystathionine gamma-synthase: LM220_15925; O-acetylhomoserine (thiol)-lyase: LM220_00065.
O-Acetyl-L-homoserine => L-Cystathionine. O-Acetyl-L-homoserine + L-Cysteine <=> L-Cystathionine + Acetate (R03217, EC 2.5.1.48). Catalysed by cystathionine gamma-synthase: LM220_15925.
O-Succinyl-L-homoserine => 2-Oxobutanoate. O-Succinyl-L-homoserine + H2O <=> 2-Oxobutanoate + Succinate + Ammonia (R00999, EC 2.5.1.48). Catalysed by cystathionine gamma-synthase: LM220_15925.
2-Oxobutanoate <=> (S)-2-Aminobutanoate. (S)-2-Aminobutanoate + 2-Oxoglutarate <=> 2-Oxobutanoate + L-Glutamate (R10991, EC 2.6.1.42). Catalysed by branched-chain amino acid aminotransferase: LM220_00140.
O-Succinyl-L-homoserine => L-Homocysteine. O-Succinyl-L-homoserine + Hydrogen sulfide <=> L-Homocysteine + Succinate (R01288, EC 2.5.1.48). Catalysed by cystathionine gamma-synthase: LM220_15925.
L-Cysteine <=> Pyruvate. L-Cysteine + H2O <=> Hydrogen sulfide + Pyruvate + Ammonia (R00782, EC 4.4.1.13). Catalysed by cysteine-S-conjugate beta-lyase: LM220_15920; cysteine-S-conjugate beta-lyase: LM220_14374.
3-Sulfino-L-alanine => 3-Sulfinylpyruvate. 3-Sulfino-L-alanine + 2-Oxoglutarate <=> 3-Sulfinylpyruvate + L-Glutamate (R02619, EC 2.6.1.1). Catalysed by aspartate aminotransferase: LM220_09560.
Mercaptopyruvate => 3-Mercaptolactate. 3-Mercaptolactate + NAD+ <=> Mercaptopyruvate + NADH + H+ (R03104, EC 1.1.1.27). Catalysed by L-lactate dehydrogenase: LM220_06632, LM220_15850.
L-Cysteine <=> Mercaptopyruvate. L-Cysteine + 2-Oxoglutarate <=> Mercaptopyruvate + Glutamate (R00896, EC 2.6.1.1). Catalysed by aspartate aminotransferase: LM220_09560.
L-Cysteate <=> 3-Sulfopyruvate. L-Cysteate + 2-Oxoglutarate <=> 3-Sulfopyruvate + L-Glutamate (R02433, EC 2.6.1.1). Catalysed by aspartate aminotransferase: LM220_09560.
L-Cystine => Thiocysteine. L-Cystine + H2O <=> Pyruvate + Ammonia + Thiocysteine (R02408, EC 4.4.1.13). Catalysed by cysteine-S-conjugate beta-lyase: LM220_15920; cysteine-S-conjugate beta-lyase: LM220_14374.
L-Serine => Dehydroalanine. L-Serine <=> Dehydroalanine + H2O (R00590, EC 4.3.1.17). Catalysed by L-serine dehydratase: LM220_09060, LM220_20095.
O-Phospho-L-serine <=> 3-Phosphonooxypyruvate. O-Phospho-L-serine + 2-Oxoglutarate <=> 3-Phosphonooxypyruvate + L-Glutamate (R04173, EC 2.6.1.52). Catalysed by phosphoserine aminotransferase: LM220_21535.
3-Phosphonooxypyruvate <=> 3-Phospho-D-glycerate. 3-Phospho-D-glycerate + NAD+ <=> 3-Phosphonooxypyruvate + NADH + H+ (R01513, EC 1.1.1.95). Catalysed by D-3-phosphoglycerate dehydrogenase / 2-oxoglutarate reductase: LM220_16062.
O-Phospho-L-serine => L-Cysteine. O-Phospho-L-serine + Hydrogen sulfide <=> L-Cysteine + Orthophosphate (R07274, EC 2.5.1.47). Catalysed by cysteine synthase: LM220_06732.
L-Methionine S-oxide => L-Methionine. L-Methionine + Thioredoxin disulfide + H2O <=> L-Methionine S-oxide + Thioredoxin (R02025, EC 1.8.4.14). Catalysed by L-methionine (R)-S-oxide reductase: LM220_05712.

This pathway is Cysteine and methionine metabolism - Listeria monocytogenes J1816 (serotype 4b).
KEGG pathway lmoj00270
Class: Metabolism > Amino acid metabolism

[Modules complete in this genome]
Cysteine biosynthesis, serine => cysteine (M00021)
Methionine biosynthesis, aspartate => homoserine => methionine (M00017)
